Pathway: Glyoxylate and dicarboxylate metabolism - Brucella abortus 63 75
KEGG pathway babt00630
Organism: Brucella abortus 63 75 (Prokaryotes > Bacteria > Alphaproteobacteria > Brucella)
The steps and any description are KEGG's general ones. This genome's genes are matched to them by orthology.
Class: Metabolism > Carbohydrate metabolism

## Glyoxylate cycle (module M00012, complete in this genome)
Step 1: Acetyl-CoA + Oxaloacetate <=> Citrate. Citrate + CoA <=> Acetyl-CoA + H2O + Oxaloacetate (R00351, EC 2.3.3.1). Catalysed by citrate synthase: gltA (DK49_909).
Step 2: Citrate <=> cis-Aconitate. Citrate <=> cis-Aconitate + H2O (R01325, EC 4.2.1.3). Catalysed by aconitate hydratase A / 2-methylisocitrate dehydratase: acnA (DK49_1961).
Step 3: cis-Aconitate <=> Isocitrate. Isocitrate <=> cis-Aconitate + H2O (R01900, EC 4.2.1.3). Catalysed by aconitate hydratase A / 2-methylisocitrate dehydratase: acnA.
Step 4: Isocitrate => Glyoxylate. Isocitrate <=> Succinate + Glyoxylate (R00479, EC 4.1.3.1). Catalysed by isocitrate/methylisocitrate lyase: aceA (DK49_1339).
Step 5: Acetyl-CoA + Glyoxylate <=> (S)-Malate. (S)-Malate + CoA <=> Acetyl-CoA + H2O + Glyoxylate (R00472, EC 2.3.3.9). Catalysed by malate synthase: glcB (DK49_1375).
Step 6: (S)-Malate <=> Oxaloacetate. (S)-Malate + NAD+ <=> Oxaloacetate + NADH + H+ (R00342, EC 1.1.1.37). Catalysed by malate dehydrogenase: mdh (DK49_1627).

## Propanoyl-CoA metabolism, propanoyl-CoA => succinyl-CoA (module M00741, complete in this genome)
Step 1: Propanoyl-CoA => (S)-Methylmalonyl-CoA. ATP + Propanoyl-CoA + HCO3- <=> ADP + Orthophosphate + (S)-Methylmalonyl-CoA (R01859, EC 6.4.1.3). Catalysed by propionyl-CoA carboxylase alpha subunit: pccA (DK49_946); propionyl-CoA carboxylase beta subunit: pccB (DK49_945).
Step 2: (S)-Methylmalonyl-CoA => (R)-Methylmalonyl-CoA. (R)-Methylmalonyl-CoA <=> (S)-Methylmalonyl-CoA (R02765, EC 5.1.99.1). Catalysed by methylmalonyl-CoA/ethylmalonyl-CoA epimerase: mce (DK49_593).
Step 3: (R)-Methylmalonyl-CoA <=> Succinyl-CoA (R00833, EC 5.4.99.2). Catalysed by methylmalonyl-CoA mutase: DK49_948.

## Further reactions
* Acetyl-CoA => Acetoacetyl-CoA. 2 Acetyl-CoA <=> CoA + Acetoacetyl-CoA (R00238, EC 2.3.1.9). Catalysed by acetyl-CoA C-acetyltransferase: phbA (DK49_1483), DK49_2489, DK49_2809.
* (2S)-Ethylmalonyl-CoA <=> (2R)-Ethylmalonyl-CoA (R09979, EC 5.1.99.1). Catalysed by methylmalonyl-CoA/ethylmalonyl-CoA epimerase: mce.
* 2-Phosphoglycolate => Glycolate. 2-Phosphoglycolate + H2O <=> Glycolate + Orthophosphate (R01334, EC 3.1.3.18). Catalysed by phosphoglycolate phosphatase: DK49_102, DK49_764, gph (DK49_770).
* Glycolate + Oxygen <=> Glyoxylate + Hydrogen peroxide (R00475, EC 1.1.3.15). Catalysed by glycolate dehydrogenase FAD-linked subunit: DK49_2279; glycolate dehydrogenase FAD-binding subunit: DK49_2280; glycolate dehydrogenase iron-sulfur subunit: DK49_2281.
* Hydrogen peroxide => Oxygen. 2 Hydrogen peroxide <=> Oxygen + 2 H2O (R00009, EC 1.11.1.6). Catalysed by catalase: katA (DK49_2436).
* Glycine => L-Serine. 5,10-Methylenetetrahydrofolate + Glycine + H2O <=> Tetrahydrofolate + L-Serine (R00945, EC 2.1.2.1). Catalysed by glycine hydroxymethyltransferase: DK49_540.
* Hydroxypyruvate => D-Glycerate. D-Glycerate + NAD+ <=> Hydroxypyruvate + NADH + H+ (R01388, EC 1.1.1.26, 1.1.1.81). Catalysed by glyoxylate reductase: DK49_1864; glyoxylate/hydroxypyruvate reductase: DK49_1877.
* Hydroxypyruvate => D-Glycerate. D-Glycerate + NADP+ <=> Hydroxypyruvate + NADPH + H+ (R01392, EC 1.1.1.79, 1.1.1.81). Catalysed by glyoxylate/hydroxypyruvate reductase: DK49_1877.
* Glycine => Ammonia. Glycine + Tetrahydrofolate + NAD+ <=> 5,10-Methylenetetrahydrofolate + Ammonia + CO2 + NADH + H+ (R01221, EC 1.4.1.27). Catalysed by glycine cleavage system P protein (glycine dehydrogenase): gcvP (DK49_2744); dihydrolipoyl dehydrogenase: lpdA (DK49_1619), lpdA (DK49_2560), lpdA (DK49_889); glycine cleavage system T protein (aminomethyltransferase): gcvT (DK49_2746); glycine cleavage system H protein: gcvH (DK49_2745).
* Glycolate <=> Glyoxylate. Glycolate + NADP+ <=> Glyoxylate + NADPH + H+ (R00465, EC 1.1.1.79). Catalysed by glyoxylate/hydroxypyruvate reductase: DK49_1877.
* Glycolate => Glyoxylate. Glycolate + Acceptor <=> Glyoxylate + Reduced acceptor (R00476, EC 1.1.99.14). Catalysed by glycolate dehydrogenase FAD-linked subunit: DK49_2279; glycolate dehydrogenase FAD-binding subunit: DK49_2280; glycolate dehydrogenase iron-sulfur subunit: DK49_2281.
* Glycolate <=> Glyoxylate. Glycolate + NAD+ <=> Glyoxylate + NADH + H+ (R00717, EC 1.1.1.26). Catalysed by glyoxylate reductase: DK49_1864.
* L-Glutamate => L-Glutamine. ATP + L-Glutamate + Ammonia <=> ADP + Orthophosphate + L-Glutamine (R00253, EC 6.3.1.2). Catalysed by glutamine synthetase: DK49_2751, DK49_2782, glnA (DK49_766).
* D-Glycerate => 2-Phospho-D-glycerate. D-Glycerate + ATP <=> 2-Phospho-D-glycerate + ADP (R08572, EC 2.7.1.165). Catalysed by glycerate 2-kinase: DK49_164.
* Acetate => Acetyl-CoA. ATP + Acetate + CoA <=> AMP + Diphosphate + Acetyl-CoA (R00235, EC 6.2.1.1). Catalysed by acetyl-CoA synthetase: acs (DK49_1517), DK49_2491.
* 4-Hydroxy-2-oxoglutarate <=> Pyruvate + Glyoxylate (R00470, EC 4.1.3.42). Catalysed by 2-dehydro-3-deoxyphosphogluconate aldolase / (4S)-4-hydroxy-2-oxoglutarate aldolase: eda (DK49_2192).
* N-Formylderivatives => Formate. N-Formyl-L-glutamate + H2O <=> Formate + L-Glutamate (R00525, EC 3.5.1.68). Catalysed by N-formylglutamate deformylase: hutG (DK49_2935).
* N-Formylderivatives => Formate. 10-Formyltetrahydrofolate + H2O <=> Formate + Tetrahydrofolate (R00944, EC 3.5.1.10). Catalysed by formyltetrahydrofolate deformylase: purU (DK49_2914).

## Modules complete in this genome
* Glyoxylate cycle (M00012)
* Propanoyl-CoA metabolism, propanoyl-CoA => succinyl-CoA (M00741)
* Glycine cleavage system (M00621)
